One subsystem of blankName (saracardoso/Metabolic_Models), a genome-scale metabolic model of Homo sapiens: 47 reactions and 53 genes.

1. MAR04111, EC 1.1.1.42
   H+ + oxalosuccinate → AKG + CO2  (cytosol)
   Genes: IDH1 or IDH2
   Evidence: PMID 16489927, 9866202
   KEGG R00268; MetaNetX MNXR105305

2. MAR04112, EC 1.1.1.42
   H+ + oxalosuccinate → AKG + CO2  (mitochondria)
   Genes: IDH1 or IDH2
   Evidence: PMID 16489927, 9866202
   KEGG R00268; MetaNetX MNXR105305

3. MAR04209, EC 1.2.4.2
   AKG + H+ + thiamin-PP → 3-carboxy-1-hydroxypropyl-ThPP + CO2  (mitochondria)
   Genes: OGDH or DHTKD1 or OGDHL
   Evidence: PMID 10676873, 3207422
   KEGG R00621; MetaNetX MNXR105310

4. MAR06413, EC 1.2.4.2
   3-carboxy-1-hydroxypropyl-ThPP + lipoamide → S-succinyldihydrolipoamide + thiamin-PP  (mitochondria)
   Genes: OGDH or DHTKD1 or OGDHL
   Evidence: PMID 10676873
   KEGG R03316; MetaNetX MNXR105357, MNXR108089

5. MAR06414, EC 2.3.1.61
   CoA + S-succinyldihydrolipoamide ⇌ dihydrolipoamide + succinyl-CoA  (mitochondria)
   Genes: DLST
   Evidence: PMID 8076640, 9620315
   KEGG R02570; MetaNetX MNXR107585, MNXR95656

6. MAR03787, EC 2.8.3.5
   acetoacetate + succinyl-CoA → acetoacetyl-CoA + succinate  (mitochondria)
   Genes: OXCT1 or OXCT2
   Evidence: PMID 8751852
   Rhea 25481, 25480; KEGG R00410; MetaNetX MNXR102148 Closed in the default model.

7. MAR04147, EC 6.2.1.4
   CoA + GTP + succinate ⇌ GDP + Pi + succinyl-CoA  (mitochondria)
   Genes: (SUCLG1 and SUCLG2) or (SUCLA2 and SUCLG1)
   Evidence: PMID 2943604, 3422742, 3956747, 9765291
   Rhea 22123, 22120; KEGG R00432; MetaNetX MNXR104637

8. MAR04152, EC 6.2.1.5
   ADP + Pi + succinyl-CoA ⇌ ATP + CoA + succinate  (mitochondria)
   Genes: (SUCLG1 and SUCLG2) or (SUCLA2 and SUCLG1)
   Evidence: PMID 2943604, 3956747, 9765291
   Rhea 17664, 17661; KEGG R00405; MetaNetX MNXR104635

9. MAR04652, EC 1.3.5.1
   fumarate + ubiquinol ⇌ succinate + ubiquinone  (mitochondria)
   Genes: SDHA and SDHB and SDHC and SDHD
   Evidence: PMID 2843227
   KEGG R02164; MetaNetX MNXR107340

10. MAR08743, EC 1.3.5.1
   FADH2 + fumarate ⇌ FAD + succinate  (mitochondria)
   Genes: SDHA and SDHB and SDHC and SDHD
   KEGG R00408; MetaNetX MNXR99636

11. MAR05297, EC 1.2.4.2
   AKG + CoA + NAD+ → CO2 + NADH + succinyl-CoA  (mitochondria)
   Genes: DLD and OGDH and DLST
   Evidence: PMID 18004749, 18206986, 3207422
   KEGG R08549; MetaNetX MNXR95655 Closed in the default model.

12. MAR06411, EC 1.2.4.2
   AKG + H+ + lipoamide → CO2 + S-succinyldihydrolipoamide  (mitochondria)
   Genes: OGDH or DHTKD1 or OGDHL
   Evidence: PMID 10676873
   KEGG R01700; MetaNetX MNXR107130, MNXR95657

13. MAR04113, EC 1.1.1.42
   H+ + oxalosuccinate → AKG + CO2  (peroxisome)
   Genes: IDH1 or IDH2
   Evidence: PMID 16489927, 9866202
   KEGG R00268; MetaNetX MNXR105305

14. MAR04149, EC 2.3.3.8
   ATP + citrate + CoA → acetyl-CoA + ADP + OAA + Pi  (cytosol)
   Genes: ACLY
   Evidence: PMID 1371749, 7417478
   Rhea 21162, 21160; KEGG R00352; MetaNetX MNXR95268

15. MAR04139, EC 1.1.1.37
   H+ + NADH + OAA → malate + NAD+  (cytosol)
   Genes: MDH1 or MDH1B
   Evidence: PMID 6625603, 7305925
   KEGG R00342; MetaNetX MNXR101439 Closed in the default model.

16. MAR04408, EC 4.2.1.2
   fumarate + H2O ⇌ malate  (cytosol)
   Genes: FH
   Evidence: PMID 7287666
   KEGG R01082; MetaNetX MNXR99705

17. MAR04410, EC 4.2.1.2
   fumarate + H2O ⇌ malate  (mitochondria)
   Genes: FH
   Evidence: PMID 7287666
   KEGG R01082; MetaNetX MNXR99705

18. MAR04141, EC 1.1.1.37
   H+ + NADH + OAA ⇌ malate + NAD+  (mitochondria)
   Genes: MDH2
   Evidence: PMID 6625603, 7305925
   Rhea 21435, 21432; KEGG R00342; MetaNetX MNXR101439

19. MAR04454, EC 4.2.1.3
   citrate ⇌ isocitrate  (cytosol)
   Genes: ACO1 or IREB2
   Evidence: PMID 15263083, 16511074
   KEGG R01324; MetaNetX MNXR95384

20. MAR00710, EC 1.1.1.42
   isocitrate + NADP+ → AKG + CO2 + NADPH  (cytosol)
   Genes: IDH1 or IDH2
   Evidence: PMID 10521434, 15173171
   KEGG R00267; MetaNetX MNXR100781

21. MAR04585, EC 1.1.1.42
   H+ + NADPH + oxalosuccinate ⇌ isocitrate + NADP+  (cytosol)
   Genes: IDH1 or IDH2
   Evidence: PMID 10521434, 16489927, 9866202
   KEGG R01899; MetaNetX MNXR105340

22. MAR04458, EC 4.2.1.3
   cis-aconitate + H2O ⇌ citrate  (mitochondria)
   Genes: ACO2 or ACO1
   Evidence: PMID 15263083, 16511074
   Rhea 10231, 10228; KEGG R01325; MetaNetX MNXR105321, MNXR95386

23. MAR04145, EC 2.3.3.1, 2.3.3.3
   citrate + CoA + H+ → acetyl-CoA + H2O + OAA  (mitochondria)
   Genes: CS
   Evidence: PMID 12549038
   Rhea 16848, 16845; KEGG R00351; MetaNetX MNXR96920 Closed in the default model.

24. MAR04456, EC 4.2.1.3
   citrate ⇌ isocitrate  (mitochondria)
   Genes: ACO2 or ACO1
   Evidence: PMID 15263083, 16511074
   KEGG R01324; MetaNetX MNXR95384

25. MAR03957, EC 1.1.1.41
   isocitrate + NAD+ → AKG + CO2 + NADH  (mitochondria)
   Genes: IDH3G or IDH3B or IDH3A
   KEGG R00709; MetaNetX MNXR100782

26. MAR03958, EC 1.1.1.42
   isocitrate + NADP+ → AKG + CO2 + NADPH  (mitochondria)
   Genes: IDH1 or IDH2
   KEGG R00267; MetaNetX MNXR100781

27. MAR04586, EC 1.1.1.42
   H+ + NADPH + oxalosuccinate ⇌ isocitrate + NADP+  (mitochondria)
   Genes: IDH1 or IDH2
   Evidence: PMID 10521434, 16489927, 9866202
   KEGG R01899; MetaNetX MNXR105340

28. MAR04588, EC 1.1.1.42
   H+ + NADH + oxalosuccinate ⇌ isocitrate + NAD+  (mitochondria)
   Genes: IDH1 or IDH2
   Evidence: PMID 10521434, 16489927, 18484410, 9866202
   MetaNetX MNXR105341

29. MAR04589, EC 4.2.1.3
   cis-aconitate + H2O ⇌ isocitrate  (mitochondria)
   Genes: ACO2 or ACO1
   Evidence: PMID 15263083, 16511074
   KEGG R01900; MetaNetX MNXR105342, MNXR95387

30. MAR05294, EC 4.1.-.-
   citrate → acetate + OAA  (mitochondria)
   Genes: CLYBL
   Evidence: PMID 11741334
   Rhea 10761, 10760; KEGG R00362; MetaNetX MNXR96731

31. MAR04465, EC 1.1.1.79, 1.1.1.81
   H+ + hydroxypyruvate + NADPH → glycerate + NADP+  (cytosol)
   Genes: GRHPR
   Evidence: PMID 2689175, 4835376, 8120891, 9463747
   KEGG R01392; MetaNetX MNXR100336

32. MAR08781
   ATP + glycerate → 2-phospho-D-glycerate + ADP + H+  (cytosol)
   KEGG R08572; MetaNetX MNXR100329 Closed in the default model.

33. MAR04587, EC 1.1.1.42
   H+ + NADPH + oxalosuccinate ⇌ isocitrate + NADP+  (peroxisome)
   Genes: IDH1 or IDH2
   Evidence: PMID 10521434, 16489927, 9866202
   KEGG R01899; MetaNetX MNXR105340

34. MAR07706, EC 1.1.3.15
   glycolate + O2 → glyoxalate + H2O2  (peroxisome)
   Genes: HAO1 or HAO2
   KEGG R00475; MetaNetX MNXR100338 Closed in the default model.

35. MAR07704, EC 1.1.3.15
   glyoxalate + H2O + O2 → H+ + H2O2 + oxalate  (peroxisome)
   Genes: HAO1 or HAO2
   KEGG R00466; MetaNetX MNXR100305 Closed in the default model.

36. MAR08772, EC 2.7.1.3
   ATP + D-xylulose → ADP + D-xylulose-1-phosphate + H+  (cytosol)
   Genes: KHK
   MetaNetX MNXR100937

37. MAR08773, EC 4.1.2.13
   D-xylulose-1-phosphate ⇌ DHAP + glycolaldehyde  (cytosol)
   Genes: ALDOC or ALDOB or ALDOA or LOC112694756
   KEGG R01785; MetaNetX MNXR99465

38. MAR08775, EC 1.2.1.4, 1.2.1.5
   glycolaldehyde + H2O + NAD+ → glycolate + 2 H+ + NADH  (cytosol)
   Genes: ALDH3B1 or ALDH3A2 or ALDH3A1 or ALDH3B2 or ALDH9A1 or ALDH7A1 or ALDH1A3
   Rhea 20002, 20001; KEGG R01333; MetaNetX MNXR100065

39. MAR08774
   H+ + hydroxypyruvate → CO2 + glycolaldehyde  (cytosol)
   KEGG R01393; MetaNetX MNXR100700 Closed in the default model.

40. MAR08777
   H+ + hydroxypyruvate → CO2 + glycolaldehyde  (mitochondria)
   KEGG R01393; MetaNetX MNXR100700 Closed in the default model.

41. MAR08778, EC 1.2.1.3
   glycolaldehyde + H2O + NAD+ → glycolate + 2 H+ + NADH  (mitochondria)
   Genes: ALDH3A2 or ALDH2 or ALDH1B1 or ALDH9A1 or ALDH7A1
   Rhea 20002, 20001; KEGG R01333; MetaNetX MNXR100064 Closed in the default model.

42. MAR08779
   glyoxalate + H+ + NADPH → glycolate + NADP+  (mitochondria)
   Genes: GRHPR
   KEGG R00465; MetaNetX MNXR100332

43. MAR08780, EC 1.1.1.27
   glyoxalate + H2O + NAD+ → 2 H+ + NADH + oxalate  (cytosol)
   Genes: LDHB or UEVLD or LDHC or LDHAL6A or LDHD or LDHAL6B
   MetaNetX MNXR100304

44. MAR08782, EC 1.1.1.79, 1.1.1.81
   H+ + hydroxypyruvate + NADH → glycerate + NAD+  (cytosol)
   Genes: GRHPR
   KEGG R01388; MetaNetX MNXR100325, MNXR100701

45. Hydroxypyruvate Reductase (NADH), EC 1.1.1.27
   3 H+ + 2 hydroxypyruvate + NADH → NAD+ + 2 (S)-Glycerate  (cytosol)
   Genes: (LDHB and LDHA) or LDHB or LDHA or LDHC or LDHAL6A or LDHD or LDHAL6B
   Evidence: PMID 14635115, 5635456
   MetaNetX MNXR100701

46. Malate Dehydrogenase, Peroxisomal
   NAD+ + malate → H+ + NADH + OAA  (peroxisome)
   Evidence: PMID 17173541
   MetaNetX MNXR101439 Closed in the default model.

47. Citrate Lyase, EC 4.1.3.6
   citrate → acetate + OAA  (cytosol)
   Genes: CLYBL
   Evidence: PMID 11741334
   Rhea 10761, 10760; MetaNetX MNXR96731

Subsystem: Tricarboxylic acid cycle and glyoxylate/dicarboxylate metabolism